1359159.3 (emmamglass/Bacterial_Pathogens_GENRE_Database): Nitrogen metabolism
Organism: Anaplasma phagocytophilum str. HGE2
6 reactions and 8 genes.
The model file names no subsystems; reactions are grouped by the subsystem or pathway that their identifiers have in BiGG, VMH, KEGG or MetaCyc, so a group may be only a fragment of its pathway.
Gene identifiers with a prefix, such as aph:APH_0103, appear to be sequence matches in KEGG and can belong to other species.

1. ethylnitronate:oxygen 2-oxidoreductase (nitrite-forming), EC 1.13.12.16
   Ethylnitronate + O2 + H+ + FMNH2 ⇌ Acetaldehyde + Nitrite + H2O + FMN  (cytosol)
   Genes: aph:APH_0103

2. ammonia:ferricytochrome-c oxidoreductase, EC 1.7.2.2
   2 H2O + NH3 + 6 Cytochrome c3+ ⇌ 7 H+ + Nitrite + 6 Cytochrome c2+  (cytosol)
   Genes: prag:EKN56_20175 or asu:Asuc_0708

3. ammonium-hydroxide:NADP+ oxidoreductase, EC 1.7.1.4
   3 NADH + 4 H+ + Nitrite → NH4OH + H2O + 3 NAD  (cytosol)
   Genes: aprs:BI364_15200

4. Ferredoxin--Nitrite Reductase, Putative, EC 1.7.7.1
   7 H+ + Nitrite + 6 Reducedferredoxin ⇌ 2 H2O + NH3 + 6 Oxidizedferredoxin  (cytosol)

5. ATP:carbamate phosphotransferase, EC 2.7.2.2
   Carbamate + ATP ⇌ ADP + Carbamoylphosphate  (cytosol)
   Genes: aph:APH_0249 or haxi:HAALTHF_04080n or aph:APH_0381

6. Nitrous-Oxide:Ferricytochrome-C Oxidoreductase, EC 1.7.2.5
   2 NO + AH2 ⇌ Nitrous oxide + H2O + A  (cytosol)
   Genes: sagq:EP23_02985